Vitamin B6 metabolism in Streptococcus pneumoniae MNZ41
Subsystem of AGORA2 Streptococcus pneumoniae MNZ41, a genome-scale metabolic model of Streptococcus pneumoniae MNZ41, version 2.01. It holds 3 reactions and 4 genes.

- H2O + O-Phospho-4-hydroxy-L-threonine -> 4-Hydroxy-L-threonine + phosphate in the cytosol. 4-Hydroxy-L-threonine synthase (EC 4.2.3.1), encoded by SP6UMMC_RS0104925.
- Glyceraldehyde 3-phosphate + L-glutamine + D-ribulose 5-phosphate(2-) -> L-glutamate + 3 H2O + H+ + phosphate + Pyridoxal 5-phosphate in the cytosol. Pyridoxine biosynthesis glutamine amidotransferase (EC 2.4.2.-), encoded by SP6UMMC_RS0102125 or SP6UMMC_RS0102130.
- ATP + Pyridoxal -> ADP + H+ + Pyridoxal 5-phosphate in the cytosol. Pyridoxal Kinase (EC 2.7.1.35), encoded by 1315310.3.1758_12.peg.